NAD metabolism in Cutibacterium acnes HL050PA3
Subsystem of AGORA2 Cutibacterium acnes HL050PA3, a genome-scale metabolic model of Cutibacterium acnes HL050PA3, version 2.01. It holds 17 reactions and 24 genes.

- ATP + Nicotinamide adenine dinucleotide => ADP + proton + Nicotinamide adenine dinucleotide phosphate in the cytosol. NAD Kinase (EC 2.7.1.23), encoded by WP_002524878.1 or HMPREF9600_RS01010.
- dTTP + Nicotinamide adenine dinucleotide => dTDP + proton + Nicotinamide adenine dinucleotide phosphate in the cytosol. NAD kinase (dTTP) (EC 2.7.1.23), encoded by HMPREF9600_RS01010 or WP_002524878.1.
- Water + Nicotinamide adenine dinucleotide phosphate => Nicotinamide adenine dinucleotide + hydrogenphosphate in the cytosol. NADP phosphatase (EC 3.1.3.-, 3.1.3.1, 3.1.3.2), encoded by WP_032500099.1.
- ATP + proton + NMN => Nicotinamide adenine dinucleotide + Diphosphate in the cytosol. nicotinamide-nucleotide adenylyltransferase (EC 2.7.7.1, 2.7.7.18), encoded by (HMPREF9600_RS00830 or WP_002524863.1) or HMPREF9600_RS03695.
- ADP + proton + NMN => ATP + N-Ribosylnicotinamide in the cytosol. NMN phosphatase (EC 3.1.3.2), encoded by HMPREF9600_RS05655.
- hydrogenphosphate + N-Ribosylnicotinamide <=> proton + Nicotinamide + alpha-D-Ribose 1-phosphate in the cytosol. Purine-Nucleoside Phosphorylase (EC 2.4.2.-, 2.4.2.1), encoded by HMPREF9600_RS00710 or WP_002519602.1.
- Water + Nicotinamide => Nicotinate + Ammonium in the cytosol. nicotinamidase (EC 3.5.1.19), encoded by WP_002515543.1 or HMPREF9600_RS02995.
- proton + Nicotinate + 5-Phospho-alpha-D-ribose 1-diphosphate => Nicotinate D-ribonucleotide + Diphosphate in the cytosol. NAPRTase (EC 2.4.2.11), encoded by WP_002517652.1 or HMPREF9600_RS00905.
- ATP + proton + Nicotinate D-ribonucleotide => Deamino-NAD+ + Diphosphate in the cytosol. Nicotinate-Nucleotide Adenylyltransferase (EC 2.7.7.1, 2.7.7.18), encoded by 765102.3.1582_4.peg.
- ATP + Deamino-NAD+ + Ammonium => AMP + proton + Nicotinamide adenine dinucleotide + Diphosphate in the cytosol. NAD synthase (nh3) (EC 6.3.1.5, 6.3.5.1), encoded by 765102.3.737.peg.
- ATP + Deamino-NAD+ + L-glutamine + Water => AMP + L-glutamate + proton + Nicotinamide adenine dinucleotide + Diphosphate in the cytosol. NAD Synthase (Glutamine-Hydrolysing) (EC 6.3.5.1), encoded by HMPREF9600_RS07680.
- 5,6-Dimethylbenzimidazole + Nicotinate D-ribonucleotide => N1-(5-Phospho-alpha-D-ribosyl)-5,6-dimethylbenzimidazole + proton + Nicotinate in the cytosol. Nicotinate-nucleotide dimethylbenzimidazole phosphoribosyltransferase (EC 2.4.2.21), encoded by WP_002524712.1 or HMPREF9600_RS03195 or HMPREF9600_RS08665.
- proton + Nicotinate + alpha-D-Ribose 1-phosphate <=> Nicotinate D-ribonucleoside + hydrogenphosphate in the cytosol. nucleotide phosphatase (EC 2.4.2.1), encoded by HMPREF9600_RS00710 or WP_002519602.1.
- Water + Nicotinate D-ribonucleotide => Nicotinate D-ribonucleoside + hydrogenphosphate in the cytosol. Nicotinate D-Ribonucleotide Phosphohydrolase (EC 3.1.3.-, 3.1.3.5), encoded by HMPREF9600_RS06755 or HMPREF9600_RS06760.
- Water + NMN <=> Ammonium + Nicotinate D-ribonucleotide in the cytosol. Nicotinamide-D-Ribonucleotide Amidohydrolase (EC 3.5.1.42), encoded by WP_002517003.1.
- Nicotinamide adenine dinucleotide + Nicotinamide adenine dinucleotide phosphate - reduced <=> Nicotinamide adenine dinucleotide - reduced + Nicotinamide adenine dinucleotide phosphate in the cytosol. NAD(P) transhydrogenase (B-specific) (EC 1.6.1.1), encoded by HMPREF9600_RS04685 or HMPREF9600_RS04680.
- 2 proton [extracellular space] + Nicotinamide adenine dinucleotide - reduced [cytosol] + Nicotinamide adenine dinucleotide phosphate [cytosol] => 2 proton [cytosol] + Nicotinamide adenine dinucleotide [cytosol] + Nicotinamide adenine dinucleotide phosphate - reduced [cytosol]. NAD(P) transhydrogenase (EC 1.6.1.1), encoded by HMPREF9600_RS04680 and HMPREF9600_RS04685.

Genes: WP_002524878.1, HMPREF9600_RS01010, WP_032500099.1, 765102.3.737.peg, HMPREF9600_RS07680, WP_002517652.1, HMPREF9600_RS00905, HMPREF9600_RS00830, WP_002524863.1, HMPREF9600_RS03695, HMPREF9600_RS05655, WP_002515543.1, HMPREF9600_RS02995, 765102.3.1582_4.peg, WP_002524712.1, HMPREF9600_RS03195, HMPREF9600_RS08665, HMPREF9600_RS00710, WP_002519602.1, HMPREF9600_RS06755, HMPREF9600_RS06760, HMPREF9600_RS04685, HMPREF9600_RS04680, WP_002517003.1